Generated by homology with MetaCyc database (JunGeng/Microbiota-D3): UMP biosynthesis II
Organism: Lactobacillus johnsonii ATCC 33200
5 reactions and 8 genes.

reaction | equation | compartment | EC | gene rule | PMID
DIHYDROOROT-RXN: dihydroorotase;dihydrooratase | (S)-dihydroorotate + H2O ⇌ N-carbamoyl-L-aspartate + H+ | system | 3.5.2.3 | WP_004895027.1 | -
ASPCARBTRANS-RXN: aspartate carbamoyltransferase;aspartate transcarbamylase | carbamoyl phosphate + L-aspartate ⇌ N-carbamoyl-L-aspartate + H+ + phosphate | system | 2.1.3.2 | WP_004895031.1 | -
CARBPSYN-RXN: carbamoyl phosphate synthase;carbamoyl-phosphate synthetase;carbamoyl phosphate synthetase;glutamine-dependent carbamoyl-phosphate synthase;carbamoyl-phosphate synthase (glutamine-hydrolysing) | 2 ATP + L-glutamine + hydrogencarbonate + H2O → 2 ADP + carbamoyl phosphate + L-glutamate + 2 H+ + phosphate | system | 6.3.5.5 | WP_004894854.1 or WP_004894856.1 or WP_004895023.1 or WP_004895025.1 | -
OROTPDECARB-RXN: orotidine-5'-phosphate decarboxylase;orotidine 5'-phosphate decarboxylase | orotidine 5'-phosphate + H+ → CO2 + UMP | system | 4.1.1.23 | WP_004895039.1 | -
OROPRIBTRANS-RXN: orotate phosphoribosyltransferase | orotidine 5'-phosphate + diphosphate ⇌ orotate + 5-phospho-alpha-D-ribose 1-diphosphate | system | 2.4.2.10 | WP_004895042.1 | -